Transport in Homo sapiens (part 89 of 114)
Subsystem of ecModel (SysBioChalmers/EnzymeConstrained_humanModels), a genome-scale metabolic model of Homo sapiens. It holds 21726 reactions and 2353 genes.
The model file names no subsystems; reactions are grouped by the subsystem or pathway that their identifiers have in BiGG, VMH, KEGG or MetaCyc, so a group may be only a fragment of its pathway.

reaction | equation | compartment | EC | gene rule | PMID
ATPS4miNo5: ATP synthase (four protons for one ATP) (No5) | 1.63399e-05 prot_P56381 [extracellular] + pmet_ATPS4mi [mitochondria] -> ATP [mitochondria] + 3 H+ [mitochondria] + H2O [mitochondria] | several | - | ATP5F1E | -
ATPS4miNo6: ATP synthase (four protons for one ATP) (No6) | 1.63399e-05 prot_Q99766 [extracellular] + pmet_ATPS4mi [mitochondria] -> ATP [mitochondria] + 3 H+ [mitochondria] + H2O [mitochondria] | several | - | DMAC2L | -
ATPS4miNo7: ATP synthase (four protons for one ATP) (No7) | 1.63399e-05 prot_Q06055 [extracellular] + pmet_ATPS4mi [mitochondria] -> ATP [mitochondria] + 3 H+ [mitochondria] + H2O [mitochondria] | several | - | ATP5MC2 | -
ATPS4miNo8: ATP synthase (four protons for one ATP) (No8) | 1.63399e-05 prot_P25705 [extracellular] + pmet_ATPS4mi [mitochondria] -> ATP [mitochondria] + 3 H+ [mitochondria] + H2O [mitochondria] | several | - | ATP5F1A | -
ATPS4miNo9: ATP synthase (four protons for one ATP) (No9) | 1.63399e-05 prot_P48201 [extracellular] + pmet_ATPS4mi [mitochondria] -> ATP [mitochondria] + 3 H+ [mitochondria] + H2O [mitochondria] | several | - | ATP5MC3 | -
ATPS4miNo10: ATP synthase (four protons for one ATP) (No10) | 1.63399e-05 prot_P18859 [extracellular] + pmet_ATPS4mi [mitochondria] -> ATP [mitochondria] + 3 H+ [mitochondria] + H2O [mitochondria] | several | - | ATP5PF | -
ATPS4miNo11: ATP synthase (four protons for one ATP) (No11) | 1.63399e-05 prot_P05496 [extracellular] + pmet_ATPS4mi [mitochondria] -> ATP [mitochondria] + 3 H+ [mitochondria] + H2O [mitochondria] | several | - | ATP5MC1 | -
ATPS4miNo12: ATP synthase (four protons for one ATP) (No12) | 1.63399e-05 prot_P36542 [extracellular] + pmet_ATPS4mi [mitochondria] -> ATP [mitochondria] + 3 H+ [mitochondria] + H2O [mitochondria] | several | - | ATP5F1C | -
ATPS4miNo13: ATP synthase (four protons for one ATP) (No13) | 1.63399e-05 prot_O75964 [extracellular] + pmet_ATPS4mi [mitochondria] -> ATP [mitochondria] + 3 H+ [mitochondria] + H2O [mitochondria] | several | - | ATP5MG | -
ATPS4miNo14: ATP synthase (four protons for one ATP) (No14) | 1.63399e-05 prot_O75947 [extracellular] + pmet_ATPS4mi [mitochondria] -> ATP [mitochondria] + 3 H+ [mitochondria] + H2O [mitochondria] | several | - | ATP5PD | -
ATPS4miNo15: ATP synthase (four protons for one ATP) (No15) | 1.63399e-05 prot_P56385 [extracellular] + pmet_ATPS4mi [mitochondria] -> ATP [mitochondria] + 3 H+ [mitochondria] + H2O [mitochondria] | several | - | ATP5ME | -
ATPS4miNo16: ATP synthase (four protons for one ATP) (No16) | 1.63399e-05 prot_P56134 [extracellular] + pmet_ATPS4mi [mitochondria] -> ATP [mitochondria] + 3 H+ [mitochondria] + H2O [mitochondria] | several | - | ATP5MF | -
ATPS4miNo17: ATP synthase (four protons for one ATP) (No17) | 1.63399e-05 prot_P48047 [extracellular] + pmet_ATPS4mi [mitochondria] -> ATP [mitochondria] + 3 H+ [mitochondria] + H2O [mitochondria] | several | - | ATP5PO | -
ATPS4miNo18: ATP synthase (four protons for one ATP) (No18) | 1.63399e-05 prot_Q7Z4Y8 [extracellular] + pmet_ATPS4mi [mitochondria] -> ATP [mitochondria] + 3 H+ [mitochondria] + H2O [mitochondria] | several | - | ATP5MGL | -
CYOR_u10miNo1: CYOR_u10mi (No1) | 1.98413e-06 prot_P31930 [extracellular] + pmet_CYOR_u10mi [mitochondria] -> 2 ferrocytochrome C [mitochondria] + ubiquinone [mitochondria] + 4 H+ [inner mitochondria] | several | - | UQCRC1 | -
CYOR_u10miNo2: CYOR_u10mi (No2) | 1.98413e-06 prot_O14957 [extracellular] + pmet_CYOR_u10mi [mitochondria] -> 2 ferrocytochrome C [mitochondria] + ubiquinone [mitochondria] + 4 H+ [inner mitochondria] | several | - | UQCR11 | -
CYOR_u10miNo3: CYOR_u10mi (No3) | 1.98413e-06 prot_P22695 [extracellular] + pmet_CYOR_u10mi [mitochondria] -> 2 ferrocytochrome C [mitochondria] + ubiquinone [mitochondria] + 4 H+ [inner mitochondria] | several | - | UQCRC2 | -
CYOR_u10miNo4: CYOR_u10mi (No4) | 1.98413e-06 prot_P14927 [extracellular] + pmet_CYOR_u10mi [mitochondria] -> 2 ferrocytochrome C [mitochondria] + ubiquinone [mitochondria] + 4 H+ [inner mitochondria] | several | - | UQCRB | -
CYOR_u10miNo5: CYOR_u10mi (No5) | 1.98413e-06 prot_O14949 [extracellular] + pmet_CYOR_u10mi [mitochondria] -> 2 ferrocytochrome C [mitochondria] + ubiquinone [mitochondria] + 4 H+ [inner mitochondria] | several | - | UQCRQ | -
CYOR_u10miNo6: CYOR_u10mi (No6) | 1.98413e-06 prot_P47985 [extracellular] + pmet_CYOR_u10mi [mitochondria] -> 2 ferrocytochrome C [mitochondria] + ubiquinone [mitochondria] + 4 H+ [inner mitochondria] | several | - | UQCRFS1 | -
CYOR_u10miNo7: CYOR_u10mi (No7) | 1.98413e-06 prot_P07919 [extracellular] + pmet_CYOR_u10mi [mitochondria] -> 2 ferrocytochrome C [mitochondria] + ubiquinone [mitochondria] + 4 H+ [inner mitochondria] | several | - | UQCRH | -
CYOR_u10miNo8: CYOR_u10mi (No8) | 1.98413e-06 prot_P08574 [extracellular] + pmet_CYOR_u10mi [mitochondria] -> 2 ferrocytochrome C [mitochondria] + ubiquinone [mitochondria] + 4 H+ [inner mitochondria] | several | - | CYC1 | -
CYOR_u10miNo9: CYOR_u10mi (No9) | 1.98413e-06 prot_Q9UDW1 [extracellular] + pmet_CYOR_u10mi [mitochondria] -> 2 ferrocytochrome C [mitochondria] + ubiquinone [mitochondria] + 4 H+ [inner mitochondria] | several | - | UQCR10 | -
HMR_4281_REVNo1: (reversible) (No1) | 4.62963e-06 prot_P07195 [extracellular] + pmet_HMR_4281_REV [peroxisome] -> H+ [peroxisome] + NADH [peroxisome] + pyruvate [peroxisome] | several | - | LDHB | -
HMR_4281_REVNo2: (reversible) (No2) | 4.62963e-06 prot_Q8IX04 [extracellular] + pmet_HMR_4281_REV [peroxisome] -> H+ [peroxisome] + NADH [peroxisome] + pyruvate [peroxisome] | several | - | UEVLD | -
HMR_4281_REVNo3: (reversible) (No3) | 4.62963e-06 prot_P07864 [extracellular] + pmet_HMR_4281_REV [peroxisome] -> H+ [peroxisome] + NADH [peroxisome] + pyruvate [peroxisome] | several | - | LDHC | -
HMR_4281_REVNo4: (reversible) (No4) | 4.62963e-06 prot_Q6ZMR3 [extracellular] + pmet_HMR_4281_REV [peroxisome] -> H+ [peroxisome] + NADH [peroxisome] + pyruvate [peroxisome] | several | - | LDHAL6A | -
HMR_4281_REVNo5: (reversible) (No5) | 4.62963e-06 prot_Q9BYZ2 [extracellular] + pmet_HMR_4281_REV [peroxisome] -> H+ [peroxisome] + NADH [peroxisome] + pyruvate [peroxisome] | several | - | LDHAL6B | -
HMR_4388_REVNo1: (reversible) (No1) | 4.62963e-06 prot_P07195 [extracellular] + pmet_HMR_4388_REV [cytosol] -> H+ [cytosol] + NADH [cytosol] + pyruvate [cytosol] | several | - | LDHB | -
HMR_4388_REVNo2: (reversible) (No2) | 4.62963e-06 prot_Q8IX04 [extracellular] + pmet_HMR_4388_REV [cytosol] -> H+ [cytosol] + NADH [cytosol] + pyruvate [cytosol] | several | - | UEVLD | -
HMR_4388_REVNo3: (reversible) (No3) | 4.62963e-06 prot_P07864 [extracellular] + pmet_HMR_4388_REV [cytosol] -> H+ [cytosol] + NADH [cytosol] + pyruvate [cytosol] | several | - | LDHC | -
HMR_4388_REVNo4: (reversible) (No4) | 4.62963e-06 prot_Q6ZMR3 [extracellular] + pmet_HMR_4388_REV [cytosol] -> H+ [cytosol] + NADH [cytosol] + pyruvate [cytosol] | several | - | LDHAL6A | -
HMR_4388_REVNo5: (reversible) (No5) | 4.62963e-06 prot_Q9BYZ2 [extracellular] + pmet_HMR_4388_REV [cytosol] -> H+ [cytosol] + NADH [cytosol] + pyruvate [cytosol] | several | - | LDHAL6B | -
HMR_4363_REVNo1: (reversible) (No1) | 3.40081e-06 prot_P06733 [extracellular] + pmet_HMR_4363_REV [cytosol] -> 2-phospho-D-glycerate [cytosol] | several | - | ENO1 | -
HMR_4363_REVNo2: (reversible) (No2) | 3.40081e-06 prot_P13929 [extracellular] + pmet_HMR_4363_REV [cytosol] -> 2-phospho-D-glycerate [cytosol] | several | - | ENO3 | -
HMR_4363_REVNo3: (reversible) (No3) | 3.40081e-06 prot_P09104 [extracellular] + pmet_HMR_4363_REV [cytosol] -> 2-phospho-D-glycerate [cytosol] | several | - | ENO2 | -
HMR_4365_REVNo1: (reversible) (No1) | 5.24109e-07 prot_P18669 [extracellular] + pmet_HMR_4365_REV [cytosol] -> 2-phospho-D-glycerate [cytosol] | several | - | PGAM1 | -
HMR_4365_REVNo2: (reversible) (No2) | 5.24109e-07 prot_P07738 [extracellular] + pmet_HMR_4365_REV [cytosol] -> 2-phospho-D-glycerate [cytosol] | several | - | BPGM | -
HMR_4365_REVNo3: (reversible) (No3) | 5.24109e-07 prot_Q8N0Y7 [extracellular] + pmet_HMR_4365_REV [cytosol] -> 2-phospho-D-glycerate [cytosol] | several | - | PGAM4 | -
HMR_4368_REVNo1: (reversible) (No1) | 3.33467e-07 prot_P54108 [extracellular] + pmet_HMR_4368_REV [cytosol] -> 1,3-bisphospho-D-glycerate [cytosol] + ADP [cytosol] | several | - | CRISP3 | -
HMR_4368_REVNo2: (reversible) (No2) | 3.33467e-07 prot_P00558 [extracellular] + pmet_HMR_4368_REV [cytosol] -> 1,3-bisphospho-D-glycerate [cytosol] + ADP [cytosol] | several | - | PGK1 | -
HMR_4368_REVNo3: (reversible) (No3) | 3.33467e-07 prot_Q5JRA6 [extracellular] + pmet_HMR_4368_REV [cytosol] -> 1,3-bisphospho-D-glycerate [cytosol] + ADP [cytosol] | several | - | MIA3 | -
HMR_4368_REVNo4: (reversible) (No4) | 3.33467e-07 prot_P07205 [extracellular] + pmet_HMR_4368_REV [cytosol] -> 1,3-bisphospho-D-glycerate [cytosol] + ADP [cytosol] | several | - | PGK2 | -
HMR_4373_REVNo1: (reversible) (No1) | 1.39587e-06 prot_O14556 [extracellular] + pmet_HMR_4373_REV [cytosol] -> 1,3-bisphospho-D-glycerate [cytosol] + H+ [cytosol] + NADH [cytosol] | several | - | GAPDHS | -
HMR_4373_REVNo2: (reversible) (No2) | 1.39587e-06 prot_P04406 [extracellular] + pmet_HMR_4373_REV [cytosol] -> 1,3-bisphospho-D-glycerate [cytosol] + H+ [cytosol] + NADH [cytosol] | several | - | GAPDH | -
HMR_4375_REVNo1: (reversible) (No1) | 4.65289e-06 prot_P09972 [extracellular] + pmet_HMR_4375_REV [cytosol] -> DHAP [cytosol] + GAP [cytosol] | several | - | ALDOC | -
HMR_4375_REVNo2: (reversible) (No2) | 4.65289e-06 prot_P05062 [extracellular] + pmet_HMR_4375_REV [cytosol] -> DHAP [cytosol] + GAP [cytosol] | several | - | ALDOB | -
HMR_4375_REVNo3: (reversible) (No3) | 4.65289e-06 prot_P04075 [extracellular] + pmet_HMR_4375_REV [cytosol] -> DHAP [cytosol] + GAP [cytosol] | several | - | ALDOA | -
HMR_4396_REVNo1: (reversible) (No1) | 1.67508e-07 prot_P36871 [extracellular] + pmet_HMR_4396_REV [cytosol] -> glucose-1-phosphate [cytosol] | several | - | PGM1 | -
HMR_4396_REVNo2: (reversible) (No2) | 1.67508e-07 prot_Q15124 [extracellular] + pmet_HMR_4396_REV [cytosol] -> glucose-1-phosphate [cytosol] | several | - | PGM5 | -
HMR_4396_REVNo3: (reversible) (No3) | 1.67508e-07 prot_Q96G03 [extracellular] + pmet_HMR_4396_REV [cytosol] -> glucose-1-phosphate [cytosol] | several | - | PGM2 | -
HMR_4774_REVNo1: (reversible) (No1) | 7.78089e-07 prot_Q01813 [extracellular] + pmet_HMR_4774_REV [cytosol] -> CDP [cytosol] + tagatose-1,6-bisphosphate [cytosol] | several | - | PFKP | -
HMR_4774_REVNo2: (reversible) (No2) | 7.78089e-07 prot_P17858 [extracellular] + pmet_HMR_4774_REV [cytosol] -> CDP [cytosol] + tagatose-1,6-bisphosphate [cytosol] | several | - | PFKL | -
HMR_4774_REVNo3: (reversible) (No3) | 7.78089e-07 prot_P08237 [extracellular] + pmet_HMR_4774_REV [cytosol] -> CDP [cytosol] + tagatose-1,6-bisphosphate [cytosol] | several | - | PFKM | -
HMR_4775_REVNo1: (reversible) (No1) | 7.78089e-07 prot_Q01813 [extracellular] + pmet_HMR_4775_REV [cytosol] -> D-tagatose-6-phosphate [cytosol] + ITP [cytosol] | several | - | PFKP | -
HMR_4775_REVNo2: (reversible) (No2) | 7.78089e-07 prot_P17858 [extracellular] + pmet_HMR_4775_REV [cytosol] -> D-tagatose-6-phosphate [cytosol] + ITP [cytosol] | several | - | PFKL | -
HMR_4775_REVNo3: (reversible) (No3) | 7.78089e-07 prot_P08237 [extracellular] + pmet_HMR_4775_REV [cytosol] -> D-tagatose-6-phosphate [cytosol] + ITP [cytosol] | several | - | PFKM | -
HMR_8762_REVNo1: (reversible) (No1) | 4.65289e-06 prot_P09972 [extracellular] + pmet_HMR_8762_REV [cytosol] -> D-tagatose-6-phosphate [cytosol] | several | - | ALDOC | -
HMR_8762_REVNo2: (reversible) (No2) | 4.65289e-06 prot_P05062 [extracellular] + pmet_HMR_8762_REV [cytosol] -> D-tagatose-6-phosphate [cytosol] | several | - | ALDOB | -
HMR_8762_REVNo3: (reversible) (No3) | 4.65289e-06 prot_P04075 [extracellular] + pmet_HMR_8762_REV [cytosol] -> D-tagatose-6-phosphate [cytosol] | several | - | ALDOA | -
HMR_8766_REVNo1: (reversible) (No1) | 1.9425e-06 prot_P15121 [extracellular] + pmet_HMR_8766_REV [cytosol] -> galactose [cytosol] + H+ [cytosol] + NADPH [cytosol] | several | - | AKR1B1 | -
HMR_8766_REVNo2: (reversible) (No2) | 1.10668e-06 prot_O60218 [extracellular] + pmet_HMR_8766_REV [cytosol] -> galactose [cytosol] + H+ [cytosol] + NADPH [cytosol] | several | - | AKR1B10 | -
HMR_4316_REVNo1: (reversible) (No1) | 1.9425e-06 prot_P15121 [extracellular] + pmet_HMR_4316_REV [cytosol] -> D-glucitol [cytosol] + NADP+ [cytosol] | several | - | AKR1B1 | -
HMR_4316_REVNo2: (reversible) (No2) | 1.55183e-06 prot_O60218 [extracellular] + pmet_HMR_4316_REV [cytosol] -> D-glucitol [cytosol] + NADP+ [cytosol] | several | - | AKR1B10 | -
HMR_4401_REVNo1: (reversible) (No1) | 4.62963 prot_Q59H18 [extracellular] + pmet_HMR_4401_REV [cytosol] -> GDP-L-fucose [cytosol] + PPi [cytosol] | several | - | TNNI3K | -
HMR_4401_REVNo2: (reversible) (No2) | 0.000111111 prot_O14772 [extracellular] + pmet_HMR_4401_REV [cytosol] -> GDP-L-fucose [cytosol] + PPi [cytosol] | several | - | FPGT | -
HMR_4592_REVNo1: (reversible) (No1) | 1.9425e-06 prot_P15121 [extracellular] + pmet_HMR_4592_REV [cytosol] -> D-xylose [cytosol] + H+ [cytosol] + NADPH [cytosol] | several | - | AKR1B1 | -
HMR_4592_REVNo2: (reversible) (No2) | 1.10668e-06 prot_O60218 [extracellular] + pmet_HMR_4592_REV [cytosol] -> D-xylose [cytosol] + H+ [cytosol] + NADPH [cytosol] | several | - | AKR1B10 | -
HMR_8502_REVNo1: (reversible) (No1) | 0.00649773 prot_Q8IWW8 [extracellular] + pmet_HMR_8502_REV [cytosol] -> (R)-S-lactoylglutathione [cytosol] + H+ [cytosol] + NADH [cytosol] | several | - | ADHFE1 | -
HMR_8502_REVNo2: (reversible) (No2) | 0.000387417 prot_P28332 [extracellular] + pmet_HMR_8502_REV [cytosol] -> (R)-S-lactoylglutathione [cytosol] + H+ [cytosol] + NADH [cytosol] | several | - | ADH6 | -
HMR_8502_REVNo3: (reversible) (No3) | 0.000387417 prot_P07327 [extracellular] + pmet_HMR_8502_REV [cytosol] -> (R)-S-lactoylglutathione [cytosol] + H+ [cytosol] + NADH [cytosol] | several | - | ADH1A | -
HMR_8502_REVNo4: (reversible) (No4) | 0.000387417 prot_P40394 [extracellular] + pmet_HMR_8502_REV [cytosol] -> (R)-S-lactoylglutathione [cytosol] + H+ [cytosol] + NADH [cytosol] | several | - | ADH7 | -
HMR_8502_REVNo5: (reversible) (No5) | 0.000387417 prot_P00325 [extracellular] + pmet_HMR_8502_REV [cytosol] -> (R)-S-lactoylglutathione [cytosol] + H+ [cytosol] + NADH [cytosol] | several | - | ADH1B | -
HMR_8502_REVNo6: (reversible) (No6) | 1.52877e-07 prot_P11766 [extracellular] + pmet_HMR_8502_REV [cytosol] -> (R)-S-lactoylglutathione [cytosol] + H+ [cytosol] + NADH [cytosol] | several | - | ADH5 | -
HMR_8502_REVNo7: (reversible) (No7) | 0.000387417 prot_P08319 [extracellular] + pmet_HMR_8502_REV [cytosol] -> (R)-S-lactoylglutathione [cytosol] + H+ [cytosol] + NADH [cytosol] | several | - | ADH4 | -
HMR_8502_REVNo8: (reversible) (No8) | 0.000387417 prot_P00326 [extracellular] + pmet_HMR_8502_REV [cytosol] -> (R)-S-lactoylglutathione [cytosol] + H+ [cytosol] + NADH [cytosol] | several | - | ADH1C | -
HMR_0153_REVNo1: (reversible) (No1) | 1.91703e-06 prot_Q9H6R3 [extracellular] + pmet_HMR_0153_REV [cytosol] -> AMP [cytosol] + PPi [cytosol] + propanoyl-CoA [cytosol] | several | - | ACSS3 | -
HMR_0153_REVNo2: (reversible) (No2) | 1.91703e-06 prot_Q9NR19 [extracellular] + pmet_HMR_0153_REV [cytosol] -> AMP [cytosol] + PPi [cytosol] + propanoyl-CoA [cytosol] | several | - | ACSS2 | -
HMR_0153_REVNo3: (reversible) (No3) | 1.91703e-06 prot_Q9NUB1 [extracellular] + pmet_HMR_0153_REV [cytosol] -> AMP [cytosol] + PPi [cytosol] + propanoyl-CoA [cytosol] | several | - | ACSS1 | -
HMR_3212_REVNo1: (reversible) (No1) | 2.86369e-08 prot_Q6JQN1 [extracellular] + pmet_HMR_3212_REV [mitochondria] -> FAD [mitochondria] + propanoyl-CoA [mitochondria] | several | - | ACAD10 | -
HMR_3212_REVNo2: (reversible) (No2) | 1.44676e-05 prot_P11310 [extracellular] + pmet_HMR_3212_REV [mitochondria] -> FAD [mitochondria] + propanoyl-CoA [mitochondria] | several | - | ACADM | -
HMR_3212_REVNo3: (reversible) (No3) | 6.82501e-06 prot_P16219 [extracellular] + pmet_HMR_3212_REV [mitochondria] -> FAD [mitochondria] + propanoyl-CoA [mitochondria] | several | - | ACADS | -
HMR_3212_REVNo4: (reversible) (No4) | 2.86369e-08 prot_Q9UKU7 [extracellular] + pmet_HMR_3212_REV [mitochondria] -> FAD [mitochondria] + propanoyl-CoA [mitochondria] | several | - | ACAD8 | -
HMR_3212_REVNo5: (reversible) (No5) | 2.86369e-08 prot_Q9H845 [extracellular] + pmet_HMR_3212_REV [mitochondria] -> FAD [mitochondria] + propanoyl-CoA [mitochondria] | several | - | ACAD9 | -
HMR_3212_REVNo6: (reversible) (No6) | 6.82501e-06 prot_P45954 [extracellular] + pmet_HMR_3212_REV [mitochondria] -> FAD [mitochondria] + propanoyl-CoA [mitochondria] | several | - | ACADSB | -
HMR_3212_REVNo7: (reversible) (No7) | 2.86369e-08 prot_Q709F0 [extracellular] + pmet_HMR_3212_REV [mitochondria] -> FAD [mitochondria] + propanoyl-CoA [mitochondria] | several | - | ACAD11 | -
HMR_3797_REVNo1: (reversible) (No1) | 1.91703e-06 prot_Q9H6R3 [extracellular] + pmet_HMR_3797_REV [mitochondria] -> AMP [mitochondria] + PPi [mitochondria] + propanoyl-CoA [mitochondria] | several | - | ACSS3 | -
HMR_3797_REVNo2: (reversible) (No2) | 1.91703e-06 prot_Q9NR19 [extracellular] + pmet_HMR_3797_REV [mitochondria] -> AMP [mitochondria] + PPi [mitochondria] + propanoyl-CoA [mitochondria] | several | - | ACSS2 | -
HMR_3797_REVNo3: (reversible) (No3) | 1.91703e-06 prot_Q9NUB1 [extracellular] + pmet_HMR_3797_REV [mitochondria] -> AMP [mitochondria] + PPi [mitochondria] + propanoyl-CoA [mitochondria] | several | - | ACSS1 | -
HMR_4331_REVNo1: (reversible) (No1) | 1.91703e-06 prot_Q9H6R3 [extracellular] + pmet_HMR_4331_REV [cytosol] -> AMP [cytosol] + propanoyl-CoA [cytosol] | several | - | ACSS3 | -
HMR_4331_REVNo2: (reversible) (No2) | 1.91703e-06 prot_Q9NR19 [extracellular] + pmet_HMR_4331_REV [cytosol] -> AMP [cytosol] + propanoyl-CoA [cytosol] | several | - | ACSS2 | -
HMR_4331_REVNo3: (reversible) (No3) | 1.91703e-06 prot_Q9NUB1 [extracellular] + pmet_HMR_4331_REV [cytosol] -> AMP [cytosol] + propanoyl-CoA [cytosol] | several | - | ACSS1 | -
HMR_4459_REVNo1: (reversible) (No1) | 2.95508e-08 prot_Q9H6R3 [extracellular] + pmet_HMR_4459_REV [cytosol] -> ATP [cytosol] + propanoate [cytosol] | several | - | ACSS3 | -
HMR_4459_REVNo2: (reversible) (No2) | 2.95508e-08 prot_Q9NR19 [extracellular] + pmet_HMR_4459_REV [cytosol] -> ATP [cytosol] + propanoate [cytosol] | several | - | ACSS2 | -
HMR_4459_REVNo3: (reversible) (No3) | 2.95508e-08 prot_Q9NUB1 [extracellular] + pmet_HMR_4459_REV [cytosol] -> ATP [cytosol] + propanoate [cytosol] | several | - | ACSS1 | -
HMR_4460_REVNo1: (reversible) (No1) | 2.95508e-08 prot_Q9H6R3 [extracellular] + pmet_HMR_4460_REV [mitochondria] -> ATP [mitochondria] + propanoate [mitochondria] | several | - | ACSS3 | -
HMR_4460_REVNo2: (reversible) (No2) | 2.95508e-08 prot_Q9NR19 [extracellular] + pmet_HMR_4460_REV [mitochondria] -> ATP [mitochondria] + propanoate [mitochondria] | several | - | ACSS2 | -
HMR_4460_REVNo3: (reversible) (No3) | 2.95508e-08 prot_Q9NUB1 [extracellular] + pmet_HMR_4460_REV [mitochondria] -> ATP [mitochondria] + propanoate [mitochondria] | several | - | ACSS1 | -
HMR_9804_REVNo1: (reversible) (No1) | 1.55183e-06 prot_Q9BPX1 [extracellular] + pmet_HMR_9804_REV [mitochondria] -> 3-hydroxypropionyl-CoA [mitochondria] + NADP+ [mitochondria] | several | - | HSD17B14 | -
HMR_9804_REVNo2: (reversible) (No2) | 0.0015753 prot_Q9H2F3 [extracellular] + pmet_HMR_9804_REV [mitochondria] -> 3-hydroxypropionyl-CoA [mitochondria] + NADP+ [mitochondria] | several | - | HSD3B7 | -
HMR_9804_REVNo3: (reversible) (No3) | 1.55183e-06 prot_Q13268 [extracellular] + pmet_HMR_9804_REV [mitochondria] -> 3-hydroxypropionyl-CoA [mitochondria] + NADP+ [mitochondria] | several | - | DHRS2 | -
HMR_9804_REVNo4: (reversible) (No4) | 1.55183e-06 prot_Q9BUP3 [extracellular] + pmet_HMR_9804_REV [mitochondria] -> 3-hydroxypropionyl-CoA [mitochondria] + NADP+ [mitochondria] | several | - | HTATIP2 | -
HMR_9804_REVNo5: (reversible) (No5) | 0.505051 prot_Q8IZV5 [extracellular] + pmet_HMR_9804_REV [mitochondria] -> 3-hydroxypropionyl-CoA [mitochondria] + NADP+ [mitochondria] | several | - | RDH10 | -
HMR_9804_REVNo6: (reversible) (No6) | 1.55183e-06 prot_Q5I0G3 [extracellular] + pmet_HMR_9804_REV [mitochondria] -> 3-hydroxypropionyl-CoA [mitochondria] + NADP+ [mitochondria] | several | - | MDH1B | -
HMR_9804_REVNo7: (reversible) (No7) | 1.55183e-06 prot_Q96NR8 [extracellular] + pmet_HMR_9804_REV [mitochondria] -> 3-hydroxypropionyl-CoA [mitochondria] + NADP+ [mitochondria] | several | - | RDH12 | -
HMR_9804_REVNo8: (reversible) (No8) | 1.55183e-06 prot_Q8N4T8 [extracellular] + pmet_HMR_9804_REV [mitochondria] -> 3-hydroxypropionyl-CoA [mitochondria] + NADP+ [mitochondria] | several | - | CBR4 | -
HMR_9804_REVNo9: (reversible) (No9) | 1.55183e-06 prot_Q13363 [extracellular] + pmet_HMR_9804_REV [mitochondria] -> 3-hydroxypropionyl-CoA [mitochondria] + NADP+ [mitochondria] | several | - | CTBP1 | -
HMR_9804_REVNo10: (reversible) (No10) | 1.55183e-06 prot_Q8NBN7 [extracellular] + pmet_HMR_9804_REV [mitochondria] -> 3-hydroxypropionyl-CoA [mitochondria] + NADP+ [mitochondria] | several | - | RDH13 | -
HMR_9804_REVNo11: (reversible) (No11) | 0.000548246 prot_Q9BUT1 [extracellular] + pmet_HMR_9804_REV [mitochondria] -> 3-hydroxypropionyl-CoA [mitochondria] + NADP+ [mitochondria] | several | - | BDH2 | -
HMR_9804_REVNo12: (reversible) (No12) | 1.55183e-06 prot_Q7Z5J1 [extracellular] + pmet_HMR_9804_REV [mitochondria] -> 3-hydroxypropionyl-CoA [mitochondria] + NADP+ [mitochondria] | several | - | HSD11B1L | -
HMR_9804_REVNo13: (reversible) (No13) | 1.55183e-06 prot_Q8NEX9 [extracellular] + pmet_HMR_9804_REV [mitochondria] -> 3-hydroxypropionyl-CoA [mitochondria] + NADP+ [mitochondria] | several | - | SDR9C7 | -
HMR_9804_REVNo14: (reversible) (No14) | 0.0138889 prot_Q8N3Y7 [extracellular] + pmet_HMR_9804_REV [mitochondria] -> 3-hydroxypropionyl-CoA [mitochondria] + NADP+ [mitochondria] | several | - | SDR16C5 | -
HMR_9804_REVNo15: (reversible) (No15) | 1.55183e-06 prot_P80365 [extracellular] + pmet_HMR_9804_REV [mitochondria] -> 3-hydroxypropionyl-CoA [mitochondria] + NADP+ [mitochondria] | several | - | HSD11B2 | -
HMR_9804_REVNo16: (reversible) (No16) | 1.55183e-06 prot_A6NKP2 [extracellular] + pmet_HMR_9804_REV [mitochondria] -> 3-hydroxypropionyl-CoA [mitochondria] + NADP+ [mitochondria] | several | - | SDR42E2 | -
HMR_9804_REVNo17: (reversible) (No17) | 1.55183e-06 prot_Q8WUS8 [extracellular] + pmet_HMR_9804_REV [mitochondria] -> 3-hydroxypropionyl-CoA [mitochondria] + NADP+ [mitochondria] | several | - | SDR42E1 | -
HMR_9804_REVNo18: (reversible) (No18) | 1.55183e-06 prot_Q9NZC7 [extracellular] + pmet_HMR_9804_REV [mitochondria] -> 3-hydroxypropionyl-CoA [mitochondria] + NADP+ [mitochondria] | several | - | WWOX | -
HMR_9804_REVNo19: (reversible) (No19) | 0.00019425 prot_Q04828 [extracellular] + pmet_HMR_9804_REV [mitochondria] -> 3-hydroxypropionyl-CoA [mitochondria] + NADP+ [mitochondria] | several | - | AKR1C1 | -
HMR_9804_REVNo20: (reversible) (No20) | 5.77741e-08 prot_P11766 [extracellular] + pmet_HMR_9804_REV [mitochondria] -> 3-hydroxypropionyl-CoA [mitochondria] + NADP+ [mitochondria] | several | - | ADH5 | -
HMR_9804_REVNo21: (reversible) (No21) | 1.55183e-06 prot_O60218 [extracellular] + pmet_HMR_9804_REV [mitochondria] -> 3-hydroxypropionyl-CoA [mitochondria] + NADP+ [mitochondria] | several | - | AKR1B10 | -
HMR_9804_REVNo22: (reversible) (No22) | 4.78927e-05 prot_Q8NBQ5 [extracellular] + pmet_HMR_9804_REV [mitochondria] -> 3-hydroxypropionyl-CoA [mitochondria] + NADP+ [mitochondria] | several | - | HSD17B11 | -
HMR_9804_REVNo23: (reversible) (No23) | 0.0036075 prot_P17516 [extracellular] + pmet_HMR_9804_REV [mitochondria] -> 3-hydroxypropionyl-CoA [mitochondria] + NADP+ [mitochondria] | several | - | AKR1C4 | -
HMR_9804_REVNo24: (reversible) (No24) | 4.78927e-05 prot_Q92506 [extracellular] + pmet_HMR_9804_REV [mitochondria] -> 3-hydroxypropionyl-CoA [mitochondria] + NADP+ [mitochondria] | several | - | HSD17B8 | -
HMR_9804_REVNo25: (reversible) (No25) | 4.78927e-05 prot_C9JRZ8 [extracellular] + pmet_HMR_9804_REV [mitochondria] -> 3-hydroxypropionyl-CoA [mitochondria] + NADP+ [mitochondria] | several | - | AKR1B15 | -
HMR_9804_REVNo26: (reversible) (No26) | 1.55183e-06 prot_Q9HBH5 [extracellular] + pmet_HMR_9804_REV [mitochondria] -> 3-hydroxypropionyl-CoA [mitochondria] + NADP+ [mitochondria] | several | - | RDH14 | -
HMR_4461_REVNo1: (reversible) (No1) | 3.75375e-07 prot_Q02338 [extracellular] + pmet_HMR_4461_REV [mitochondria] -> (R)-3-hydroxybutanoate [mitochondria] + NAD+ [mitochondria] | several | - | BDH1 | -
HMR_4461_REVNo2: (reversible) (No2) | 3.75375e-07 prot_Q9BUT1 [extracellular] + pmet_HMR_4461_REV [mitochondria] -> (R)-3-hydroxybutanoate [mitochondria] + NAD+ [mitochondria] | several | - | BDH2 | -
HMR_5351_REVNo1: (reversible) (No1) | 1.04154e-06 prot_P07195 [extracellular] + pmet_HMR_5351_REV [cytosol] -> 2-hydroxybutyrate [cytosol] + NAD+ [cytosol] | several | - | LDHB | -
HMR_5351_REVNo2: (reversible) (No2) | 1.04154e-06 prot_Q8IX04 [extracellular] + pmet_HMR_5351_REV [cytosol] -> 2-hydroxybutyrate [cytosol] + NAD+ [cytosol] | several | - | UEVLD | -
HMR_5351_REVNo3: (reversible) (No3) | 1.04154e-06 prot_P07864 [extracellular] + pmet_HMR_5351_REV [cytosol] -> 2-hydroxybutyrate [cytosol] + NAD+ [cytosol] | several | - | LDHC | -
HMR_5351_REVNo4: (reversible) (No4) | 1.04154e-06 prot_Q6ZMR3 [extracellular] + pmet_HMR_5351_REV [cytosol] -> 2-hydroxybutyrate [cytosol] + NAD+ [cytosol] | several | - | LDHAL6A | -
HMR_5351_REVNo5: (reversible) (No5) | 1.04154e-06 prot_Q9BYZ2 [extracellular] + pmet_HMR_5351_REV [cytosol] -> 2-hydroxybutyrate [cytosol] + NAD+ [cytosol] | several | - | LDHAL6B | -
HMR_4350_REVNo1: (reversible) (No1) | 2.83447e-05 prot_Q9NXR7 [extracellular] + pmet_HMR_4350_REV [cytosol] -> ADP [cytosol] + ribose-5-phosphate [cytosol] | several | - | BABAM2 | -
HMR_4350_REVNo2: (reversible) (No2) | 2.83447e-05 prot_Q9H477 [extracellular] + pmet_HMR_4350_REV [cytosol] -> ADP [cytosol] + ribose-5-phosphate [cytosol] | several | - | RBKS | -
HMR_4354_REVNo1: (reversible) (No1) | 1.67508e-07 prot_P36871 [extracellular] + pmet_HMR_4354_REV [cytosol] -> ribose-1-phosphate [cytosol] | several | - | PGM1 | -
HMR_4354_REVNo2: (reversible) (No2) | 1.67508e-07 prot_Q96G03 [extracellular] + pmet_HMR_4354_REV [cytosol] -> ribose-1-phosphate [cytosol] | several | - | PGM2 | -
HMR_4404_REVNo1: (reversible) (No1) | 1.19327e-05 prot_P51854 [extracellular] + pmet_HMR_4404_REV [cytosol] -> D-xylulose-5-phosphate [cytosol] + erythrose-4-phosphate [cytosol] | several | - | TKTL1 | -
HMR_4404_REVNo2: (reversible) (No2) | 1.19327e-05 prot_Q9H0I9 [extracellular] + pmet_HMR_4404_REV [cytosol] -> D-xylulose-5-phosphate [cytosol] + erythrose-4-phosphate [cytosol] | several | - | TKTL2 | -
HMR_4404_REVNo3: (reversible) (No3) | 1.19327e-05 prot_P29401 [extracellular] + pmet_HMR_4404_REV [cytosol] -> D-xylulose-5-phosphate [cytosol] + erythrose-4-phosphate [cytosol] | several | - | TKT | -
HMR_4476_REVNo1: (reversible) (No1) | 4.93827e-06 prot_P21673 [extracellular] + pmet_HMR_4476_REV [cytosol] -> 6-phospho-D-gluconate [cytosol] + ADP [cytosol] | several | - | SAT1 | -
HMR_4476_REVNo2: (reversible) (No2) | 4.93827e-06 prot_Q96F10 [extracellular] + pmet_HMR_4476_REV [cytosol] -> 6-phospho-D-gluconate [cytosol] + ADP [cytosol] | several | - | SAT2 | -
HMR_4501_REVNo1: (reversible) (No1) | 1.19327e-05 prot_P51854 [extracellular] + pmet_HMR_4501_REV [cytosol] -> D-xylulose-5-phosphate [cytosol] + ribose-5-phosphate [cytosol] | several | - | TKTL1 | -
HMR_4501_REVNo2: (reversible) (No2) | 1.19327e-05 prot_Q9H0I9 [extracellular] + pmet_HMR_4501_REV [cytosol] -> D-xylulose-5-phosphate [cytosol] + ribose-5-phosphate [cytosol] | several | - | TKTL2 | -
HMR_4501_REVNo3: (reversible) (No3) | 1.19327e-05 prot_P29401 [extracellular] + pmet_HMR_4501_REV [cytosol] -> D-xylulose-5-phosphate [cytosol] + ribose-5-phosphate [cytosol] | several | - | TKT | -
HMR_4567_REVNo1: (reversible) (No1) | 7.78089e-07 prot_Q01813 [extracellular] + pmet_HMR_4567_REV [cytosol] -> ADP [cytosol] + sedoheptulose-1,7-bisphosphate [cytosol] | several | - | PFKP | -
HMR_4567_REVNo2: (reversible) (No2) | 7.78089e-07 prot_P17858 [extracellular] + pmet_HMR_4567_REV [cytosol] -> ADP [cytosol] + sedoheptulose-1,7-bisphosphate [cytosol] | several | - | PFKL | -
HMR_4567_REVNo3: (reversible) (No3) | 7.78089e-07 prot_P08237 [extracellular] + pmet_HMR_4567_REV [cytosol] -> ADP [cytosol] + sedoheptulose-1,7-bisphosphate [cytosol] | several | - | PFKM | -
HMR_4568_REVNo1: (reversible) (No1) | 7.78089e-07 prot_Q01813 [extracellular] + pmet_HMR_4568_REV [cytosol] -> sedoheptulose-1,7-bisphosphate [cytosol] + UDP [cytosol] | several | - | PFKP | -
HMR_4568_REVNo2: (reversible) (No2) | 7.78089e-07 prot_P17858 [extracellular] + pmet_HMR_4568_REV [cytosol] -> sedoheptulose-1,7-bisphosphate [cytosol] + UDP [cytosol] | several | - | PFKL | -
HMR_4568_REVNo3: (reversible) (No3) | 7.78089e-07 prot_P08237 [extracellular] + pmet_HMR_4568_REV [cytosol] -> sedoheptulose-1,7-bisphosphate [cytosol] + UDP [cytosol] | several | - | PFKM | -
HMR_4710_REVNo1: (reversible) (No1) | 1.67508e-07 prot_Q96G03 [extracellular] + pmet_HMR_4710_REV [cytosol] -> 2-deoxy-D-ribose-1-phosphate [cytosol] | several | - | PGM2 | -
HMR_4710_REVNo2: (reversible) (No2) | 1.67508e-07 prot_Q9HBF5 [extracellular] + pmet_HMR_4710_REV [cytosol] -> 2-deoxy-D-ribose-1-phosphate [cytosol] | several | - | ST20 | -
HMR_4841_REVNo1: (reversible) (No1) | 6.13196e-06 prot_P43353 [extracellular] + pmet_HMR_4841_REV [cytosol] -> H+ [cytosol] + NADH [cytosol] + ribose [cytosol] | several | - | ALDH3B1 | -
HMR_4841_REVNo2: (reversible) (No2) | 6.13196e-06 prot_P30838 [extracellular] + pmet_HMR_4841_REV [cytosol] -> H+ [cytosol] + NADH [cytosol] + ribose [cytosol] | several | - | ALDH3A1 | -
HMR_4841_REVNo3: (reversible) (No3) | 6.13196e-06 prot_P48448 [extracellular] + pmet_HMR_4841_REV [cytosol] -> H+ [cytosol] + NADH [cytosol] + ribose [cytosol] | several | - | ALDH3B2 | -
HMR_4841_REVNo4: (reversible) (No4) | 6.13196e-06 prot_P47895 [extracellular] + pmet_HMR_4841_REV [cytosol] -> H+ [cytosol] + NADH [cytosol] + ribose [cytosol] | several | - | ALDH1A3 | -
HMR_8653_REVNo1: (reversible) (No1) | 5.33163e-10 prot_O95479 [extracellular] + pmet_HMR_8653_REV [endoplasmic reticulum] -> glucono-1,5-lactone-6-phosphate [endoplasmic reticulum] + H+ [endoplasmic reticulum] + NADH [endoplasmic reticulum] | several | - | H6PD | -
HMR_8653_REVNo2: (reversible) (No2) | 1.81808e-07 prot_O95336 [extracellular] + pmet_HMR_8653_REV [endoplasmic reticulum] -> glucono-1,5-lactone-6-phosphate [endoplasmic reticulum] + H+ [endoplasmic reticulum] + NADH [endoplasmic reticulum] | several | - | PGLS | -
HMR_4002_REVNo1: (reversible) (No1) | 3.15836e-07 prot_P54819 [extracellular] + pmet_HMR_4002_REV [cytosol] -> 2 ADP [cytosol] | several | - | AK2 | -
HMR_4002_REVNo2: (reversible) (No2) | 3.15836e-07 prot_Q9Y3D8 [extracellular] + pmet_HMR_4002_REV [cytosol] -> 2 ADP [cytosol] | several | - | AK6 | -
HMR_4002_REVNo3: (reversible) (No3) | 3.15836e-07 prot_P00568 [extracellular] + pmet_HMR_4002_REV [cytosol] -> 2 ADP [cytosol] | several | - | AK1 | -
HMR_4002_REVNo4: (reversible) (No4) | 3.15836e-07 prot_Q96M32 [extracellular] + pmet_HMR_4002_REV [cytosol] -> 2 ADP [cytosol] | several | - | AK7 | -
HMR_4002_REVNo5: (reversible) (No5) | 2.37417e-06 prot_Q9UIJ7 [extracellular] + pmet_HMR_4002_REV [cytosol] -> 2 ADP [cytosol] | several | - | AK3 | -
HMR_4002_REVNo6: (reversible) (No6) | 3.15836e-07 prot_Q9Y6K8 [extracellular] + pmet_HMR_4002_REV [cytosol] -> 2 ADP [cytosol] | several | - | AK5 | -
HMR_4002_REVNo7: (reversible) (No7) | 1.05219e-06 prot_Q5TCS8 [extracellular] + pmet_HMR_4002_REV [cytosol] -> 2 ADP [cytosol] | several | - | AK9 | -
HMR_4002_REVNo8: (reversible) (No8) | 1.05219e-06 prot_P27144 [extracellular] + pmet_HMR_4002_REV [cytosol] -> 2 ADP [cytosol] | several | - | AK4 | -
HMR_4002_REVNo9: (reversible) (No9) | 3.15836e-07 prot_Q96MA6 [extracellular] + pmet_HMR_4002_REV [cytosol] -> 2 ADP [cytosol] | several | - | AK8 | -
HMR_4004_REVNo1: (reversible) (No1) | 3.15836e-07 prot_P54819 [extracellular] + pmet_HMR_4004_REV [mitochondria] -> 2 ADP [mitochondria] | several | - | AK2 | -
HMR_4004_REVNo2: (reversible) (No2) | 3.15836e-07 prot_Q9Y3D8 [extracellular] + pmet_HMR_4004_REV [mitochondria] -> 2 ADP [mitochondria] | several | - | AK6 | -
HMR_4004_REVNo3: (reversible) (No3) | 3.15836e-07 prot_P00568 [extracellular] + pmet_HMR_4004_REV [mitochondria] -> 2 ADP [mitochondria] | several | - | AK1 | -
HMR_4004_REVNo4: (reversible) (No4) | 3.15836e-07 prot_Q96M32 [extracellular] + pmet_HMR_4004_REV [mitochondria] -> 2 ADP [mitochondria] | several | - | AK7 | -
HMR_4004_REVNo5: (reversible) (No5) | 2.37417e-06 prot_Q9UIJ7 [extracellular] + pmet_HMR_4004_REV [mitochondria] -> 2 ADP [mitochondria] | several | - | AK3 | -
HMR_4004_REVNo6: (reversible) (No6) | 3.15836e-07 prot_Q9Y6K8 [extracellular] + pmet_HMR_4004_REV [mitochondria] -> 2 ADP [mitochondria] | several | - | AK5 | -
HMR_4004_REVNo7: (reversible) (No7) | 1.05219e-06 prot_Q5TCS8 [extracellular] + pmet_HMR_4004_REV [mitochondria] -> 2 ADP [mitochondria] | several | - | AK9 | -
HMR_4004_REVNo8: (reversible) (No8) | 1.05219e-06 prot_P27144 [extracellular] + pmet_HMR_4004_REV [mitochondria] -> 2 ADP [mitochondria] | several | - | AK4 | -
HMR_4004_REVNo9: (reversible) (No9) | 3.15836e-07 prot_Q96MA6 [extracellular] + pmet_HMR_4004_REV [mitochondria] -> 2 ADP [mitochondria] | several | - | AK8 | -
HMR_4412_REVNo1: (reversible) (No1) | 0.000159642 prot_Q9UPQ9 [extracellular] + pmet_HMR_4412_REV [cytosol] -> AMP [cytosol] + fumarate [cytosol] | several | - | TNRC6B | -
HMR_4412_REVNo2: (reversible) (No2) | 0.000159642 prot_P30566 [extracellular] + pmet_HMR_4412_REV [cytosol] -> AMP [cytosol] + fumarate [cytosol] | several | - | ADSL | -
HMR_4480_REVNo1: (reversible) (No1) | 3.15836e-07 prot_P54819 [extracellular] + pmet_HMR_4480_REV [cytosol] -> ADP [cytosol] + dADP [cytosol] | several | - | AK2 | -
HMR_4480_REVNo2: (reversible) (No2) | 6.82501e-06 prot_P49748 [extracellular] + pmet_HMR_4480_REV [cytosol] -> ADP [cytosol] + dADP [cytosol] | several | - | ACADVL | -
HMR_4480_REVNo3: (reversible) (No3) | 3.15836e-07 prot_Q9Y3D8 [extracellular] + pmet_HMR_4480_REV [cytosol] -> ADP [cytosol] + dADP [cytosol] | several | - | AK6 | -
HMR_4480_REVNo4: (reversible) (No4) | 12.8601 prot_O15254 [extracellular] + pmet_HMR_4480_REV [cytosol] -> ADP [cytosol] + dADP [cytosol] | several | - | ACOX3 | -
HMR_4480_REVNo5: (reversible) (No5) | 3.15836e-07 prot_P00568 [extracellular] + pmet_HMR_4480_REV [cytosol] -> ADP [cytosol] + dADP [cytosol] | several | - | AK1 | -
HMR_4480_REVNo6: (reversible) (No6) | 1.44676e-05 prot_P11310 [extracellular] + pmet_HMR_4480_REV [cytosol] -> ADP [cytosol] + dADP [cytosol] | several | - | ACADM | -
HMR_4480_REVNo7: (reversible) (No7) | 3.15836e-07 prot_Q96M32 [extracellular] + pmet_HMR_4480_REV [cytosol] -> ADP [cytosol] + dADP [cytosol] | several | - | AK7 | -
HMR_4480_REVNo8: (reversible) (No8) | 2.37417e-06 prot_Q9UIJ7 [extracellular] + pmet_HMR_4480_REV [cytosol] -> ADP [cytosol] + dADP [cytosol] | several | - | AK3 | -
HMR_4480_REVNo9: (reversible) (No9) | 2.86369e-08 prot_Q9UKU7 [extracellular] + pmet_HMR_4480_REV [cytosol] -> ADP [cytosol] + dADP [cytosol] | several | - | ACAD8 | -
HMR_4480_REVNo10: (reversible) (No10) | 3.15836e-07 prot_Q9Y6K8 [extracellular] + pmet_HMR_4480_REV [cytosol] -> ADP [cytosol] + dADP [cytosol] | several | - | AK5 | -
HMR_4480_REVNo11: (reversible) (No11) | 5.55556e-07 prot_Q5TCS8 [extracellular] + pmet_HMR_4480_REV [cytosol] -> ADP [cytosol] + dADP [cytosol] | several | - | AK9 | -
HMR_4480_REVNo12: (reversible) (No12) | 1.05219e-06 prot_P27144 [extracellular] + pmet_HMR_4480_REV [cytosol] -> ADP [cytosol] + dADP [cytosol] | several | - | AK4 | -
HMR_4480_REVNo13: (reversible) (No13) | 3.15836e-07 prot_Q96MA6 [extracellular] + pmet_HMR_4480_REV [cytosol] -> ADP [cytosol] + dADP [cytosol] | several | - | AK8 | -
HMR_4480_REVNo14: (reversible) (No14) | 2.86369e-08 prot_Q9H845 [extracellular] + pmet_HMR_4480_REV [cytosol] -> ADP [cytosol] + dADP [cytosol] | several | - | ACAD9 | -
HMR_4603_REVNo1: (reversible) (No1) | 3.38753e-05 prot_P19971 [extracellular] + pmet_HMR_4603_REV [cytosol] -> 2-deoxy-D-ribose-1-phosphate [cytosol] + guanine [cytosol] | several | - | TYMP | -
HMR_4603_REVNo2: (reversible) (No2) | 2.52525e-06 prot_P00491 [extracellular] + pmet_HMR_4603_REV [cytosol] -> 2-deoxy-D-ribose-1-phosphate [cytosol] + guanine [cytosol] | several | - | PNP | -
HMR_4695_REVNo1: (reversible) (No1) | 3.38753e-05 prot_P19971 [extracellular] + pmet_HMR_4695_REV [cytosol] -> 2-deoxy-D-ribose-1-phosphate [cytosol] + adenine [cytosol] | several | - | TYMP | -
HMR_4695_REVNo2: (reversible) (No2) | 2.52525e-06 prot_P00491 [extracellular] + pmet_HMR_4695_REV [cytosol] -> 2-deoxy-D-ribose-1-phosphate [cytosol] + adenine [cytosol] | several | - | PNP | -
HMR_4709_REVNo1: (reversible) (No1) | 3.38753e-05 prot_P19971 [extracellular] + pmet_HMR_4709_REV [cytosol] -> 2-deoxy-D-ribose-1-phosphate [cytosol] + hypoxanthine [cytosol] | several | - | TYMP | -
HMR_4709_REVNo2: (reversible) (No2) | 0.00031211 prot_P00491 [extracellular] + pmet_HMR_4709_REV [cytosol] -> 2-deoxy-D-ribose-1-phosphate [cytosol] + hypoxanthine [cytosol] | several | - | PNP | -
HMR_4812_REVNo1: (reversible) (No1) | 3.11003e-06 prot_Q9UPQ9 [extracellular] + pmet_HMR_4812_REV [cytosol] -> AICAR [cytosol] + fumarate [cytosol] | several | - | TNRC6B | -
HMR_4812_REVNo2: (reversible) (No2) | 3.11003e-06 prot_P30566 [extracellular] + pmet_HMR_4812_REV [cytosol] -> AICAR [cytosol] + fumarate [cytosol] | several | - | ADSL | -